Path2Models BMID000000142173: Propanoate metabolism
Organism: Riemerella anatipestifer RA-CH-2
6 reactions and 8 genes.
The model assigns no subsystems; reactions are grouped by the KEGG pathway of their KEGG reaction, so a group may be only a fragment of its pathway. Arrows are two-way because the pipeline did not curate directions.

reaction | equation | compartment | EC | gene rule | PMID
Acetyl-CoA:acetyl-CoA C-acetyltransferase | CoA + acetoacetyl-CoA(4-) <-> 2 acetyl-CoA(4-) | intracellular | 2.3.1.16, 2.3.1.9 | G148_0925 | -
Acetyl-CoA:carbon-dioxide ligase (ADP-forming) | H(+) + malonyl-CoA(5-) + ADP + phosphate <-> acetyl-CoA(4-) + ATP + bicarbonate | intracellular | 6.4.1.2 | G148_0614 or G148_0615 or G148_0693 or G148_0777 | -
Propionyladenylate:CoA propionyltransferase | H(+) + AMP + propionyl-CoA(4-) <-> CoA + propanoyl-AMP(1-) | intracellular | 6.2.1.1, 6.2.1.17 | G148_1318 | -
ATP:propanoate adenylyltransferase | H(+) + ATP + propionate <-> diphosphate(3-) + propanoyl-AMP(1-) | intracellular | 2.8.3.1, 6.2.1.1, 6.2.1.17 | G148_1318 | -
Succinate:CoA ligase (ADP-forming) | ADP + phosphate + succinyl-CoA(5-) <-> CoA + succinate(2-) + ATP | intracellular | 6.2.1.4, 6.2.1.5 | G148_1009 or G148_2018 | -
Succinate:CoA ligase (GDP-forming) | H(+) + CoA + succinate(2-) + GTP <-> GDP(2-) + phosphate + succinyl-CoA(5-) | intracellular | 6.2.1.4 | G148_1009 or G148_2018 | -

Genes: G148_1009, G148_2018, G148_0925, G148_0614, G148_0615, G148_0693, G148_0777, G148_1318